# Metabolic pathways - Enterobacter bugandensis (part 6 of 10)
KEGG pathway ebg01100
Organism: Enterobacter bugandensis (Prokaryotes > Bacteria > Enterobacteria > Enterobacter)
Genes are placed on KEGG's reference pathway by orthology. The organism may not use every step.

Ubiquinone biosynthesis, O2-independent, prokaryotes, chorismate (+ polyprenyl-PP) => ubiquinol (module M00989, partly present):
(4) 2-Polyprenylphenol <=> 2-Polyprenyl-6-hydroxyphenol. 2-Polyprenylphenol + Prephenate + Acceptor <=> 2-Polyprenyl-6-hydroxyphenol + Phenylpyruvate + CO2 + Reduced acceptor (R13439, EC 1.97.1.15). Catalysed by 2-(all-trans-polyprenyl)phenol 6-hydroxylase (prephenate) UbiU: FAI37_09510; 2-(all-trans-polyprenyl)phenol 6-hydroxylase (prephenate) UbiV: FAI37_09505.
(5) 2-Polyprenyl-6-hydroxyphenol <=> 2-Polyprenyl-6-methoxyphenol. Reaction R08769 (ubiG), as in step 5 of module M00117.
(6) 2-Polyprenyl-6-methoxyphenol <=> 2-Methoxy-6-all-trans-polyprenyl-1,4-benzoquinol. 2-Polyprenyl-6-methoxyphenol + Prephenate + Acceptor <=> 2-Methoxy-6-all-trans-polyprenyl-1,4-benzoquinol + Phenylpyruvate + CO2 + Reduced acceptor (R13440, EC 1.97.1.15). Catalysed by 2-(all-trans-polyprenyl)phenol 6-hydroxylase (prephenate) UbiU: FAI37_09510; 2-(all-trans-polyprenyl)phenol 6-hydroxylase (prephenate) UbiV: FAI37_09505.
(7) 2-Methoxy-6-all-trans-polyprenyl-1,4-benzoquinol <=> 5-Methoxy-2-methyl-3-(all-trans-polyprenyl)benzene-1,4-diol. Reaction R09737 (ubiE), as in step 7 of module M00117.
(8) 5-Methoxy-2-methyl-3-(all-trans-polyprenyl)benzene-1,4-diol <=> 3-Demethylubiquinol. 5-Methoxy-2-methyl-3-(all-trans-polyprenyl)benzene-1,4-diol + Prephenate + Acceptor <=> 3-Demethylubiquinol + Phenylpyruvate + CO2 + Reduced acceptor (R13441, EC 1.97.1.15). Catalysed by 2-(all-trans-polyprenyl)phenol 6-hydroxylase (prephenate) UbiU: FAI37_09510; 2-(all-trans-polyprenyl)phenol 6-hydroxylase (prephenate) UbiV: FAI37_09505.
(9) 3-Demethylubiquinol <=> Ubiquinol. Reaction R12657 (ubiG), as in step 9 of module M00117.

Methylcitrate cycle (module M00982, partly present):
(1) Oxaloacetate + Propanoyl-CoA <=> 2-Methylcitrate. Reaction R00931. No gene is listed for this step.
(2) 2-Methylcitrate <=> 2-Methyl-trans-aconitate. Reaction R11263. No gene is listed for this step.
(3) 2-Methyl-trans-aconitate <=> (Z)-But-2-ene-1,2,3-tricarboxylate. Reaction R11264. No gene is listed for this step.
(4) (Z)-But-2-ene-1,2,3-tricarboxylate <=> (2S,3R)-3-Hydroxybutane-1,2,3-tricarboxylate. (2S,3R)-3-Hydroxybutane-1,2,3-tricarboxylate <=> (Z)-But-2-ene-1,2,3-tricarboxylate + H2O (R04425, EC 4.2.1.99). Catalysed by aconitate hydratase 2 / 2-methylisocitrate dehydratase: acnB; aconitate hydratase A / 2-methylisocitrate dehydratase: acnA.
(5) (2S,3R)-3-Hydroxybutane-1,2,3-tricarboxylate <=> Succinate. (2S,3R)-3-Hydroxybutane-1,2,3-tricarboxylate <=> Pyruvate + Succinate (R00409, EC 4.1.3.30). Catalysed by isocitrate/methylisocitrate lyase: aceA.
(6) Succinate <=> Fumarate. Reaction R02164 (sdhA, FAI37_00165, sdhC, sdhD, frdA, FAI37_04610, frdC, frdD), as in step 8 of module M00009.
(7) Fumarate <=> (S)-Malate. Reaction R01082 (fumD, FAI37_14945, FAI37_19480, fumC), as in step 9 of module M00009.
(8) (S)-Malate <=> Oxaloacetate. Reaction R00342 (mdh), as in step 10 of module M00009. Alternatively: Reaction R00361 (mqo), as in step 10 of module M00009.

Purine degradation, xanthine => urea (module M00546, partly present):
(1) Xanthine <=> Urate. Reaction R02103 or R02107. No gene is listed for this step.
(2) Urate <=> 5-Hydroxyisourate. Urate + NADH + H+ + Oxygen <=> 5-Hydroxyisourate + NAD+ + H2O (R09514, EC 1.14.13.113). Catalysed by FAD-dependent urate hydroxylase: hpxO (FAI37_21585).
(3) 5-Hydroxyisourate <=> 5-Hydroxy-2-oxo-4-ureido-2,5-dihydro-1H-imidazole-5-carboxylate. 5-Hydroxyisourate + H2O <=> 5-Hydroxy-2-oxo-4-ureido-2,5-dihydro-1H-imidazole-5-carboxylate (R06601, EC 3.5.2.17). Catalysed by 5-hydroxyisourate hydrolase: uraH (FAI37_06265), uraH (FAI37_21575).
(4) 5-Hydroxy-2-oxo-4-ureido-2,5-dihydro-1H-imidazole-5-carboxylate <=> (S)-Allantoin. 5-Hydroxy-2-oxo-4-ureido-2,5-dihydro-1H-imidazole-5-carboxylate <=> (S)-Allantoin + CO2 (R06604, EC 4.1.1.97). Catalysed by 2-oxo-4-hydroxy-4-carboxy-5-ureidoimidazoline decarboxylase: uraD (FAI37_21580).
(5) (S)-Allantoin <=> Allantoate. (S)-Allantoin + H2O <=> Allantoate (R02425, EC 3.5.2.5). Catalysed by allantoinase: puuE (FAI37_21550).
(6) Allantoate <=> Urea. Reaction R02422. No gene is listed for this step.

Cysteine biosynthesis, methionine => cysteine (module M00609, partly present):
(1) L-Methionine <=> S-Adenosyl-L-methionine. Reaction R00177 (metK), as in step 1 of module M00034.
(2) S-Adenosyl-L-methionine <=> S-Adenosyl-L-homocysteine. Reaction R10404. No gene is listed for this step.
(3) S-Adenosyl-L-homocysteine <=> S-Ribosyl-L-homocysteine. S-Adenosyl-L-homocysteine + H2O <=> S-Ribosyl-L-homocysteine + Adenine (R00194, EC 3.2.2.9). Catalysed by adenosylhomocysteine nucleosidase: mtnN.
(4) S-Ribosyl-L-homocysteine <=> L-Homocysteine. S-Ribosyl-L-homocysteine <=> (S)-4,5-Dihydroxypentane-2,3-dione + L-Homocysteine (R01291, EC 4.4.1.21). Catalysed by S-ribosylhomocysteine lyase: luxS (FAI37_11715).
(5) L-Homocysteine <=> L-Cystathionine. Reaction R10305. No gene is listed for this step.
(6) L-Cystathionine <=> L-Cysteine. Reaction R01001 (FAI37_19840), as in step 2 of module M00338.

Lysine degradation, bacteria, L-lysine => succinate (module M00956, partly present):
(1) L-Lysine <=> Cadaverine. L-Lysine <=> Cadaverine + CO2 (R00462, EC 4.1.1.18). Catalysed by lysine decarboxylase: FAI37_02465.
(2) Cadaverine <=> 5-Aminopentanal. Cadaverine + 2-Oxoglutarate <=> 5-Aminopentanal + L-Glutamate (R12214, EC 2.6.1.82). Catalysed by putrescine aminotransferase: ygjG (FAI37_09870).
(3) 5-Aminopentanal <=> 5-Aminopentanoate. 5-Aminopentanal + NAD+ + H2O <=> 5-Aminopentanoate + NADH + H+ (R12215, EC 1.2.1.19). Catalysed by aminobutyraldehyde dehydrogenase: patD (FAI37_17405).
(4) 5-Aminopentanoate <=> 5-Oxopentanoate. Reaction R02274. No gene is listed for this step.
(5) 5-Oxopentanoate <=> Glutarate. 5-Oxopentanoate + NAD+ + H2O <=> Glutarate + NADH + H+ (R02401, EC 1.2.1.20). Catalysed by succinate-semialdehyde dehydrogenase / glutarate-semialdehyde dehydrogenase: FAI37_03730, FAI37_09090.
(6) Glutarate + 2-Oxoglutarate <=> (S)-2-Hydroxyglutarate + Succinate. Reaction R12216. No gene is listed for this step.
(7) (S)-2-Hydroxyglutarate <=> 2-Oxoglutarate. Reaction R12217. No gene is listed for this step.

Adenine ribonucleotide degradation, AMP => Urate (module M00958, partly present):
(1) AMP <=> IMP. Reaction R00181. No gene is listed for this step.
(2) IMP <=> Inosine. IMP + H2O <=> Inosine + Orthophosphate (R01126, EC 3.1.3.5, 3.1.3.-). Catalysed by 5'-nucleotidase: nagD (FAI37_00335); 5'/3'-nucleotidase: surE (FAI37_11380); 5'-nucleotidase / UDP-sugar diphosphatase: FAI37_01260; GMP/IMP 5'-nucleotidase: FAI37_08425.
(3) From the substrate of step 1: AMP <=> Adenosine. AMP + H2O <=> Adenosine + Orthophosphate (R00183, EC 3.1.3.5). Catalysed by 5'-nucleotidase: nagD; 5'/3'-nucleotidase: surE; 5'-nucleotidase / UDP-sugar diphosphatase: FAI37_01260.
(4) Adenosine <=> Inosine. Adenosine + H2O <=> Inosine + Ammonia (R01560, EC 3.5.4.4). Catalysed by adenosine deaminase: FAI37_19525; purine-nucleoside/S-methyl-5'-thioadenosine phosphorylase / adenosine deaminase: pgeF.
(5) Inosine <=> Hypoxanthine. Inosine + Orthophosphate <=> Hypoxanthine + alpha-D-Ribose 1-phosphate (R01863, EC 2.4.2.1). Catalysed by purine-nucleoside phosphorylase: deoD (FAI37_03425); purine-nucleoside/S-methyl-5'-thioadenosine phosphorylase / adenosine deaminase: pgeF; purine/pyrimidine-nucleoside phosphorylase: ppnP (FAI37_01790).
(6) Hypoxanthine <=> Xanthine. Reaction R01768 or R01769. No gene is listed for this step.
(7) Xanthine <=> Urate. Reaction R02103 or R02107. No gene is listed for this step.

GABA (gamma-Aminobutyrate) shunt (module M00027, partly present):
(1) L-Glutamate <=> 4-Aminobutanoate. Reaction R00261. No gene is listed for this step.
(2) 4-Aminobutanoate <=> Succinate semialdehyde. 4-Aminobutanoate + 2-Oxoglutarate <=> Succinate semialdehyde + L-Glutamate (R01648, EC 2.6.1.19). Catalysed by 4-aminobutyrate aminotransferase: FAI37_05215, FAI37_19235.
(3) Succinate semialdehyde <=> Succinate. Succinate semialdehyde + NAD+ + H2O <=> Succinate + NADH + H+ (R00713, EC 1.2.1.16, 1.2.1.24). Catalysed by succinate-semialdehyde dehydrogenase / glutarate-semialdehyde dehydrogenase: FAI37_03730, FAI37_09090; succinate-semialdehyde dehydrogenase: FAI37_18280. Alternatively: Succinate semialdehyde + NADP+ + H2O <=> Succinate + NADPH + H+ (R00714, EC 1.2.1.16, 1.2.1.79). Catalysed by succinate-semialdehyde dehydrogenase / glutarate-semialdehyde dehydrogenase: FAI37_03730, FAI37_09090; succinate-semialdehyde dehydrogenase: FAI37_18280.

C1-unit interconversion, prokaryotes (module M00140, partly present):
(1) Tetrahydrofolate <=> 5,10-Methylenetetrahydrofolate. 5,10-Methylenetetrahydrofolate + Glycine + H2O <=> Tetrahydrofolate + L-Serine (R00945, EC 2.1.2.1). Catalysed by glycine hydroxymethyltransferase: FAI37_12460.
(2) 5,10-Methylenetetrahydrofolate <=> 5,10-Methenyltetrahydrofolate. 5,10-Methylenetetrahydrofolate + NADP+ <=> 5,10-Methenyltetrahydrofolate + NADPH (R01220, EC 1.5.1.5). Catalysed by methylenetetrahydrofolate dehydrogenase (NADP+) / methenyltetrahydrofolate cyclohydrolase: folD (FAI37_01130).
(3) 5,10-Methenyltetrahydrofolate <=> 10-Formyltetrahydrofolate. 5,10-Methenyltetrahydrofolate + H2O <=> 10-Formyltetrahydrofolate + H+ (R01655, EC 3.5.4.9). Catalysed by methylenetetrahydrofolate dehydrogenase (NADP+) / methenyltetrahydrofolate cyclohydrolase: folD.
(4) 10-Formyltetrahydrofolate <=> Tetrahydrofolate. Reaction R00943. No gene is listed for this step.

Isoleucine biosynthesis, pyruvate => 2-oxobutanoate (module M00535, partly present):
(1) Pyruvate <=> (R)-2-Methylmalate. Reaction R07399. No gene is listed for this step.
(2) (R)-2-Methylmalate <=> 2-Methylmaleate. (R)-2-Methylmalate <=> 2-Methylmaleate + H2O (R03896, EC 4.2.1.35). Catalysed by 3-isopropylmalate/(R)-2-methylmalate dehydratase large subunit: leuC; 3-isopropylmalate/(R)-2-methylmalate dehydratase small subunit: leuD.
(3) 2-Methylmaleate <=> D-erythro-3-Methylmalate. 2-Methylmaleate + H2O <=> D-erythro-3-Methylmalate (R03898, EC 4.2.1.35). Catalysed by 3-isopropylmalate/(R)-2-methylmalate dehydratase large subunit: leuC; 3-isopropylmalate/(R)-2-methylmalate dehydratase small subunit: leuD.
(4) D-erythro-3-Methylmalate <=> 2-Oxobutanoate. 2-Oxobutanoate + CO2 + NADH + H+ <=> D-erythro-3-Methylmalate + NAD+ (R00994, EC 1.1.1.85). Catalysed by 3-isopropylmalate dehydrogenase: leuB.

Guanine ribonucleotide degradation, GMP => Urate (module M00959, partly present):
(1) GMP <=> Guanosine. GMP + H2O <=> Guanosine + Orthophosphate (R01227, EC 3.1.3.5, 3.1.3.-). Catalysed by 5'-nucleotidase: nagD; 5'/3'-nucleotidase: surE; 5'-nucleotidase / UDP-sugar diphosphatase: FAI37_01260; GMP/IMP 5'-nucleotidase: FAI37_08425.
(2) Guanosine <=> Guanine. Guanosine + Orthophosphate <=> Guanine + alpha-D-Ribose 1-phosphate (R02147, EC 2.4.2.1). Catalysed by purine-nucleoside phosphorylase: deoD; purine-nucleoside/S-methyl-5'-thioadenosine phosphorylase / adenosine deaminase: pgeF; purine/pyrimidine-nucleoside phosphorylase: ppnP.
(3) Guanine <=> Xanthine. Guanine + H2O <=> Xanthine + Ammonia (R01676, EC 3.5.4.3). Catalysed by guanine deaminase: guaD (FAI37_21570).
(4) Xanthine <=> Urate. Reaction R02103 or R02107. No gene is listed for this step.

GDP-DDmanHep biosynthesis, sedoheptulose-7P => GDP-DDmanHep (module M01028, partly present):
(1) Sedoheptulose 7-phosphate <=> D-glycero-alpha-D-manno-Heptose 7-phosphate (R09769, EC 5.3.1.28). Catalysed by D-sedoheptulose 7-phosphate isomerase: lpcA.
(2) D-glycero-alpha-D-manno-Heptose 7-phosphate <=> D-glycero-alpha-D-manno-Heptose 1,7-bisphosphate. Reaction R09770. No gene is listed for this step.
(3) D-glycero-alpha-D-manno-Heptose 1,7-bisphosphate <=> D-glycero-alpha-D-manno-Heptose 1-phosphate. D-glycero-alpha-D-manno-Heptose 1,7-bisphosphate + H2O <=> D-glycero-alpha-D-manno-Heptose 1-phosphate + Orthophosphate (R09771, EC 3.1.3.83). Catalysed by D-glycero-D-manno-heptose 1,7-bisphosphate phosphatase: gmhB.
(4) D-glycero-alpha-D-manno-Heptose 1-phosphate <=> GDP-D-glycero-alpha-D-manno-heptose. Reaction R09772. No gene is listed for this step.

Further reactions:
3-Hydroxypropionyl-CoA <=> Propenoyl-CoA. 3-Hydroxypropionyl-CoA <=> Propenoyl-CoA + H2O (R03045, EC 4.2.1.17). Catalysed by enoyl-CoA hydratase: FAI37_18920; 3-hydroxyacyl-CoA dehydrogenase / enoyl-CoA hydratase / 3-hydroxybutyryl-CoA epimerase: fadJ; 3-hydroxyacyl-CoA dehydrogenase / enoyl-CoA hydratase / 3-hydroxybutyryl-CoA epimerase / enoyl-CoA isomerase: fadB.
2-Hydroxymuconate <=> gamma-Oxalocrotonate (R03966, EC 5.3.2.6). Catalysed by 4-oxalocrotonate tautomerase: FAI37_06430, pptA (FAI37_17560).
Acetaldehyde <=> Acetyl-CoA. Acetaldehyde + CoA + NAD+ <=> Acetyl-CoA + NADH + H+ (R00228, EC 1.2.1.10). Catalysed by acetaldehyde dehydrogenase / alcohol dehydrogenase: adhE (FAI37_16495).
2-Hydroxy-5-methyl-cis,cis-muconate <=> 2-Oxo-5-methyl-cis-muconate (R05389, EC 5.3.2.6). Catalysed by 4-oxalocrotonate tautomerase: FAI37_06430, pptA.
3-Oxo-OPC8-CoA <=> OPC6-CoA. OPC6-CoA + Acetyl-CoA <=> CoA + 3-Oxo-OPC8-CoA (R07891, EC 2.3.1.16). Catalysed by acetyl-CoA acyltransferase: fadA, fadI.
3-Oxo-OPC6-CoA <=> OPC4-CoA. OPC4-CoA + Acetyl-CoA <=> CoA + 3-Oxo-OPC6-CoA (R07895, EC 2.3.1.16). Catalysed by acetyl-CoA acyltransferase: fadA, fadI.
3-Oxo-OPC4-CoA <=> (+)-7-Isojasmonic acid CoA. (+)-7-Isojasmonic acid CoA + Acetyl-CoA <=> CoA + 3-Oxo-OPC4-CoA (R07899, EC 2.3.1.16). Catalysed by acetyl-CoA acyltransferase: fadA, fadI.
2-Oxoglutarate <=> L-Glutamate. L-Glutamate + NADP+ + H2O <=> 2-Oxoglutarate + Ammonia + NADPH + H+ (R00248, EC 1.4.1.13, 1.4.1.4). Catalysed by glutamate dehydrogenase (NADP+): FAI37_20385; glutamate synthase (NADPH) large chain: gltB (FAI37_09180); glutamate synthase (NADPH) small chain: FAI37_09175.
trans-Anhydromevalonate 5-phosphate <=> Isopentenyl phosphate. trans-Anhydromevalonate 5-phosphate <=> Isopentenyl phosphate + CO2 (R12895, EC 4.1.1.126). Catalysed by flavin prenyltransferase: FAI37_11420, FAI37_13480.
L-Lysine <=> D-Lysine (R00460, EC 5.1.1.10). Catalysed by amino-acid racemase: FAI37_11010.
L-2-Aminoadipate <=> 2-Oxoadipate. L-2-Aminoadipate + 2-Oxoglutarate <=> 2-Oxoadipate + L-Glutamate (R01939, EC 2.6.1.39). Catalysed by 2-aminoadipate transaminase: FAI37_11900.
2-Oxoadipate <=> (R)-2-Hydroxyglutarate. 2-Oxoadipate + Oxygen <=> (R)-2-Hydroxyglutarate + CO2 (R13011, EC 1.13.11.93). Catalysed by 2-oxoadipate dioxygenase/decarboxylase: FAI37_18480.
(R)-2-Hydroxyglutarate <=> 2-Oxoglutarate (R13036, EC 1.1.-.-). Catalysed by (R)-2-hydroxyglutarate dehydrogenase: FAI37_20020.
Hydroxypyruvate <=> D-Glycerate. D-Glycerate + NAD+ <=> Hydroxypyruvate + NADH + H+ (R01388, EC 1.1.1.81). Catalysed by glyoxylate/hydroxypyruvate/2-ketogluconate reductase: ghrB (FAI37_05690); glyoxylate/hydroxypyruvate reductase: ghrA (FAI37_21320).
D-Glycerate <=> 2-Phospho-D-glycerate. D-Glycerate + ATP <=> 2-Phospho-D-glycerate + ADP (R08572, EC 2.7.1.165). Catalysed by glycerate 2-kinase: FAI37_11250.
2-Phosphoglycolate <=> Glycolate. 2-Phosphoglycolate + H2O <=> Glycolate + Orthophosphate (R01334, EC 3.1.3.18). Catalysed by phosphoglycolate phosphatase: FAI37_08495.
Glyoxylate + L-Glutamate <=> 2-Oxoglutarate + Glycine. Glycine + 2-Oxoglutarate <=> Glyoxylate + L-Glutamate (R00372, EC 2.6.1.-). Catalysed by 2-aminoadipate transaminase: FAI37_11900.
Glyoxylate <=> Glycine. L-Alanine + Glyoxylate <=> Pyruvate + Glycine (R00369, EC 2.6.1.-). Catalysed by 2-aminoadipate transaminase: FAI37_11900.
Hydroxypyruvate <=> D-Glycerate. D-Glycerate + NADP+ <=> Hydroxypyruvate + NADPH + H+ (R01392, EC 1.1.1.79, 1.1.1.81). Catalysed by glyoxylate/hydroxypyruvate/2-ketogluconate reductase: ghrB; glyoxylate/hydroxypyruvate reductase: ghrA.
Uridine <=> alpha-D-Ribose 1-phosphate. Uridine + Orthophosphate <=> Uracil + alpha-D-Ribose 1-phosphate (R01876, EC 2.4.2.2, 2.4.2.3). Catalysed by uridine phosphorylase: FAI37_07775; purine/pyrimidine-nucleoside phosphorylase: ppnP.
D-Xylulose <=> D-Xylulose 5-phosphate. ATP + D-Xylulose <=> ADP + D-Xylulose 5-phosphate (R01639, EC 2.7.1.17). Catalysed by xylulokinase: xylB (FAI37_05750).
Cob(II)yrinate a,c diamide <=> Adenosyl cobyrinate a,c diamide. 2 ATP + 2 Cob(II)yrinate a,c diamide + [Reduced NADPH---hemoprotein reductase] <=> 2 Triphosphate + 2 Adenosyl cobyrinate a,c diamide + [Oxidized NADPH---hemoprotein reductase] (R12184, EC 2.5.1.17). Catalysed by cob(I)alamin adenosyltransferase: cobO (FAI37_16670).
trans-Cinnamate <=> cis-3-(3-Carboxyethenyl)-3,5-cyclohexadiene-1,2-diol. trans-Cinnamate + Oxygen + NADH + H+ <=> cis-3-(3-Carboxyethenyl)-3,5-cyclohexadiene-1,2-diol + NAD+ (R06783, EC 1.14.12.19). Catalysed by 3-phenylpropionate/trans-cinnamate dioxygenase ferredoxin reductase component: FAI37_10680.
(GlcNAc)4 (Man)3 (Asn)1 <=> (GlcNAc)5 (Man)3 (Asn)1. UDP-N-acetyl-D-glucosamine + G00015 <=> UDP + G00019 (R05986, EC 2.4.1.144). Catalysed by beta-1,4-mannosyl-glycoprotein beta-1,4-N-acetylglucosaminyltransferase: FAI37_15740.
3,4-Dihydroxy-L-phenylalanine <=> 4,5-seco-Dopa. 3,4-Dihydroxy-L-phenylalanine + Oxygen <=> 4,5-seco-Dopa (R08836, EC 1.13.11.-). Catalysed by 4,5-DOPA dioxygenase extradiol: ygiD (FAI37_10120).
Coproporphyrin III <=> Fe-coproporphyrin III. Fe-coproporphyrin III + 2 H+ <=> Coproporphyrin III + Fe2+ (R11329, EC 4.99.1.9). Catalysed by protoporphyrin/coproporphyrin ferrochelatase: FAI37_01285.
L-Leucine <=> 4-Methyl-2-oxopentanoate. L-Leucine + 2-Oxoglutarate <=> 4-Methyl-2-oxopentanoate + L-Glutamate (R01090, EC 2.6.1.42). Catalysed by branched-chain amino acid aminotransferase: ilvE.
L-Galactose <=> L-Galactono-1,4-lactone. L-Galactose + NAD+ <=> L-Galactono-1,4-lactone + NADH + H+ (R07675, EC 1.1.1.122). Catalysed by D-threo-aldose 1-dehydrogenase: FAI37_06285.
Oxaloacetate <=> L-Aspartate. L-Aspartate + 2-Oxoglutarate <=> Oxaloacetate + L-Glutamate (R00355, EC 2.6.1.1). Catalysed by aspartate aminotransferase: FAI37_21875.
Pyruvate <=> L-Alanine. L-Alanine + 2-Oxoglutarate <=> Pyruvate + L-Glutamate (R00258, EC 2.6.1.2). Catalysed by alanine-synthesizing transaminase: FAI37_13610.
N-Acetyl-L-citrulline <=> L-Citrulline. N-Acetyl-L-citrulline + H2O <=> Acetate + L-Citrulline (R09107, EC 3.5.1.16). Catalysed by acetylornithine deacetylase: argE.
Indoleglycerol phosphate <=> Indole. Indoleglycerol phosphate <=> Indole + D-Glyceraldehyde 3-phosphate (R02340, EC 4.2.1.20). Catalysed by tryptophan synthase alpha chain: trpA; tryptophan synthase beta chain: trpB.
Acetate <=> Acetyl-CoA. ATP + Acetate + CoA <=> AMP + Diphosphate + Acetyl-CoA (R00235, EC 6.2.1.1). Catalysed by acetyl-CoA synthetase: acs (FAI37_04940).
CO2 <=> Formate. CO2 + Hydrogen <=> Formate (R12754, EC 1.17.98.5). Catalysed by formate dehydrogenase (hydrogenase) / hydrogen-dependent carbon dioxide reductase: FAI37_04920, FAI37_19915.
5,10-Methylenetetrahydrofolate <=> 5-Methyltetrahydrofolate. 5-Methyltetrahydrofolate + NAD+ <=> 5,10-Methylenetetrahydrofolate + NADH + H+ (R07168, EC 1.5.1.54). Catalysed by methylenetetrahydrofolate reductase (NADH): metF (FAI37_07355).
Thiamin monophosphate <=> Thiamine. Thiamin monophosphate + H2O <=> Thiamine + Orthophosphate (R02135, EC 3.1.3.100). Catalysed by ribosome biogenesis GTPase / thiamine phosphate phosphatase: rsgA (FAI37_04580).
2-trans,6-trans-Farnesal <=> Farnesoic acid. 2-trans,6-trans-Farnesal + NAD+ + H2O <=> Farnesoic acid + NADH + H+ (R08146, EC 1.2.1.3). Catalysed by aldehyde dehydrogenase (NAD+): FAI37_03795.
3-Ureidopropionate <=> beta-Alanine. 3-Ureidopropionate + H2O <=> beta-Alanine + CO2 + Ammonia (R00905, EC 3.5.1.6). Catalysed by beta-ureidopropionase / N-carbamoyl-L-amino-acid hydrolase: FAI37_17640.
(R)-3-Ureidoisobutyrate <=> (R)-3-Amino-2-methylpropanoate. (R)-3-Ureidoisobutyrate + H2O <=> (R)-3-Amino-2-methylpropanoate + CO2 + Ammonia (R04666, EC 3.5.1.6). Catalysed by beta-ureidopropionase / N-carbamoyl-L-amino-acid hydrolase: FAI37_17640.
L-Threonine <=> 2-Oxobutanoate. L-Threonine <=> 2-Oxobutanoate + Ammonia (R00996, EC 4.3.1.19). Catalysed by threonine dehydratase: ilvA (FAI37_07515), tdcB (FAI37_09650).
(Gal)1 (GlcNAc)2 (S)1 <=> (Gal)1 (GlcNAc)1 (S)1. G13074 + H2O <=> G01391 + N-Acetyl-D-glucosamine (R07809, EC 3.2.1.52). Catalysed by hexosaminidase: FAI37_04105.
(Gal)1 (GlcNAc)2 (S)2 <=> (Gal)1 (GlcNAc)1 (S)1. G13073 + H2O <=> G01391 + N-Acetyl-D-glucosamine 6-sulfate (R07810, EC 3.2.1.52). Catalysed by hexosaminidase: FAI37_04105.
7,8-Dihydroneopterin 3'-triphosphate <=> 6-Pyruvoyltetrahydropterin. 7,8-Dihydroneopterin 3'-triphosphate <=> 6-Pyruvoyltetrahydropterin + Triphosphate (R04286, EC 4.2.3.12). Catalysed by 6-pyruvoyltetrahydropterin/6-carboxytetrahydropterin synthase: queD.
Ammonia <=> L-Glutamine. ATP + L-Glutamate + Ammonia <=> ADP + Orthophosphate + L-Glutamine (R00253, EC 6.3.1.2). Catalysed by glutamine synthetase: FAI37_06990.
(2R)-3-Sulfolactate <=> 3-Sulfopyruvate. (2R)-3-Sulfolactate + NAD+ <=> 3-Sulfopyruvate + NADH + H+ (R07136, EC 1.1.1.37). Catalysed by malate dehydrogenase: mdh.
L-Aspartate 4-semialdehyde <=> L-2,4-Diaminobutanoate. L-Glutamate + L-Aspartate 4-semialdehyde <=> 2-Oxoglutarate + L-2,4-Diaminobutanoate (R06977, EC 2.6.1.76). Catalysed by diaminobutyrate-2-oxoglutarate transaminase: FAI37_14250.
3-Oxopropanoate <=> Acetyl-CoA. 3-Oxopropanoate + CoA + NAD+ <=> Acetyl-CoA + CO2 + NADH + H+ (R00705, EC 1.2.1.18, 1.2.1.27). Catalysed by malonate-semialdehyde dehydrogenase (acetylating) / methylmalonate-semialdehyde dehydrogenase: FAI37_12685.
3-Oxopropanoate <=> Acetyl-CoA. 3-Oxopropanoate + CoA + NADP+ <=> Acetyl-CoA + CO2 + NADPH + H+ (R00706, EC 1.2.1.18). Catalysed by malonate-semialdehyde dehydrogenase (acetylating) / methylmalonate-semialdehyde dehydrogenase: FAI37_12685.
O-Phospho-L-homoserine <=> L-Threonine. O-Phospho-L-homoserine + H2O <=> L-Threonine + Orthophosphate (R01466, EC 4.2.3.1). Catalysed by threonine synthase: thrC (FAI37_03305).
Reduced FMN <=> FMN. Reduced FMN + NAD+ <=> FMN + NADH + H+ (R05705, EC 1.5.1.36, 1.5.1.41). Catalysed by flavin reductase (NADH): FAI37_03690; NAD(P)H-flavin reductase: FAI37_07830.
Acetoacetate <=> (R)-3-Hydroxybutanoate. (R)-3-Hydroxybutanoate + NAD+ <=> Acetoacetate + NADH + H+ (R01361, EC 1.1.1.30). Catalysed by 3-hydroxybutyrate dehydrogenase: FAI37_20115.
1-Dephospho-KDO2-lipid A <=> 1-PEtN-KDO2-lipid A. Phosphatidylethanolamine + 1-Dephospho-KDO2-lipid A <=> Diacylglycerol + 1-PEtN-KDO2-lipid A (R12202, EC 2.7.8.43). Catalysed by lipid A ethanolaminephosphotransferase: eptA (FAI37_19665).
L-Serine <=> Pyruvate. L-Serine <=> Pyruvate + Ammonia (R00220, EC 4.3.1.17, 4.3.1.19). Catalysed by L-serine dehydratase: FAI37_11195, sdaA (FAI37_15875); threonine dehydratase: ilvA, tdcB.
3-Aminopropanal <=> beta-Alanine. 3-Aminopropanal + NAD+ + H2O <=> beta-Alanine + NADH + H+ (R00904, EC 1.2.1.3). Catalysed by aldehyde dehydrogenase (NAD+): FAI37_03795.
8-Amino-7-(carboxyamino)nonanoate <=> Dethiobiotin. 8-Amino-7-(carboxyamino)nonanoate + ATP <=> Dethiobiotin + ADP + Orthophosphate (R12934, EC 6.3.3.3). Catalysed by dethiobiotin synthetase: bioD.
Decaprenol phosphate + UDP-N-acetyl-D-glucosamine <=> GlcNAc-pyrophosphoryldecaprenol. UDP-N-acetyl-D-glucosamine + Decaprenol phosphate <=> UMP + GlcNAc-pyrophosphoryldecaprenol (R12075, EC 2.7.8.35). Catalysed by UDP-GlcNAc:undecaprenyl-phosphate/decaprenyl-phosphate GlcNAc-1-phosphate transferase: wecA (FAI37_07560).
S-Adenosyl-L-methionine <=> S-Adenosyl-L-homocysteine. S-Adenosyl-L-methionine + DNA cytosine <=> S-Adenosyl-L-homocysteine + 5-Methylcytosine in DNA (R04858, EC 2.1.1.37). Catalysed by DNA (cytosine-5)-methyltransferase 1: FAI37_14990.
1D-myo-Inositol 3-phosphate <=> myo-Inositol. 1D-myo-Inositol 3-phosphate + H2O <=> myo-Inositol + Orthophosphate (R01187, EC 3.1.3.25). Catalysed by myo-inositol-1(or 4)-monophosphatase: suhB (FAI37_12490).
Glycerone <=> Glycerone phosphate. ATP + Glycerone <=> ADP + Glycerone phosphate (R01011, EC 2.7.1.29). Catalysed by glycerone kinase: dhaK (FAI37_09195).
N4-Acetylaminobutanal <=> 4-Acetamidobutanoate. N4-Acetylaminobutanal + NAD+ + H2O <=> 4-Acetamidobutanoate + NADH + H+ (R05050, EC 1.2.1.3). Catalysed by aldehyde dehydrogenase (NAD+): FAI37_03795.
6-Phospho-D-gluconate <=> 2-Dehydro-3-deoxy-6-phospho-D-gluconate. 6-Phospho-D-gluconate <=> 2-Dehydro-3-deoxy-6-phospho-D-gluconate + H2O (R02036, EC 4.2.1.12). Catalysed by phosphogluconate dehydratase: edd (FAI37_15560).
(S)-Malate <=> Pyruvate + CO2. (S)-Malate + NADP+ <=> Pyruvate + CO2 + NADPH + H+ (R00216, EC 1.1.1.40). Catalysed by malate dehydrogenase (oxaloacetate-decarboxylating)(NADP+): FAI37_12930.
sn-Glycerol 3-phosphate <=> 1-Acyl-sn-glycerol 3-phosphate. sn-Glycerol 3-phosphate + Acyl-CoA <=> 1-Acyl-sn-glycerol 3-phosphate + CoA (R00851, EC 2.3.1.15). Catalysed by glycerol-3-phosphate O-acyltransferase: plsB (FAI37_05100).
1-Acyl-sn-glycerol 3-phosphate <=> Phosphatidate. Phosphatidate + CoA <=> 1-Acyl-sn-glycerol 3-phosphate + Acyl-CoA (R02241, EC 2.3.1.51). Catalysed by 1-acyl-sn-glycerol-3-phosphate acyltransferase: plsC (FAI37_10250).
2,5-Dioxopentanoate <=> 2-Oxoglutarate. 2,5-Dioxopentanoate + NADP+ + H2O <=> 2-Oxoglutarate + NADPH + H+ (R00264, EC 1.2.1.3). Catalysed by aldehyde dehydrogenase (NAD+): FAI37_03795.
(S)-1-Pyrroline-5-carboxylate <=> L-Proline. L-Proline + NAD+ <=> (S)-1-Pyrroline-5-carboxylate + NADH + H+ (R01248, EC 1.5.1.2). Catalysed by pyrroline-5-carboxylate reductase: proC.
1,6-Anhydro-N-acetyl-beta-muramate <=> N-Acetylmuramic acid 6-phosphate. ATP + 1,6-Anhydro-N-acetyl-beta-muramate + H2O <=> ADP + N-Acetylmuramic acid 6-phosphate (R12755, EC 2.7.1.170). Catalysed by anhydro-N-acetylmuramic acid kinase: anmK (FAI37_19615).
Prephenate <=> L-Arogenate. Oxaloacetate + L-Arogenate <=> L-Aspartate + Prephenate (R01731, EC 2.6.1.57). Catalysed by aromatic-amino-acid transaminase: FAI37_05030.
Pectin <=> Pectate. Pectin + n H2O <=> n Methanol + Pectate (R02362, EC 3.1.1.11). Catalysed by pectinesterase: FAI37_22885.
L-Ornithine <=> D-Ornithine (R00672, EC 5.1.1.10). Catalysed by amino-acid racemase: FAI37_11010.
L-Arogenate <=> L-Phenylalanine. L-Arogenate <=> L-Phenylalanine + H2O + CO2 (R00691, EC 4.2.1.51). Catalysed by chorismate mutase / prephenate dehydratase: pheA.
N-Acetyl-D-glucosamine <=> N-Acetyl-D-glucosamine 6-phosphate. ATP + N-Acetyl-D-glucosamine <=> ADP + N-Acetyl-D-glucosamine 6-phosphate (R01201, EC 2.7.1.59). Catalysed by N-acetylglucosamine kinase: nagK (FAI37_20880).
L-Ornithine <=> Putrescine. L-Ornithine <=> Putrescine + CO2 (R00670, EC 4.1.1.17). Catalysed by ornithine decarboxylase: speF (FAI37_00260), FAI37_10465.
Nitrate <=> Nitrite. Nitrate + Hydroquinone <=> Nitrite + Quinone + H2O (R09497, EC 1.7.5.1). Catalysed by nitrate reductase / nitrite oxidoreductase, alpha subunit: FAI37_16410, FAI37_17620; nitrate reductase / nitrite oxidoreductase, beta subunit: narH; nitrate reductase gamma subunit: narI.
UDP-glucuronate <=> UDP-D-galacturonate (R01385, EC 5.1.3.6). Catalysed by UDP-glucuronate 4-epimerase: FAI37_14600.
Hexadecanoic acid <=> Palmitoyl-CoA. ATP + Hexadecanoic acid + CoA <=> AMP + Palmitoyl-CoA + Diphosphate (R01280, EC 6.2.1.3). Catalysed by long-chain-fatty-acid---CoA ligase: fadD (FAI37_15915).
Ubiquinone + NADH + H+ => Ubiquinol + NAD+. Ubiquinone + NADH + H+ + 4 H+ <=> Ubiquinol + NAD+ + 4 H+ (R11945, EC 7.1.1.2). Catalysed by NADH-quinone oxidoreductase subunit A: nuoA (FAI37_13620); NADH-quinone oxidoreductase subunit B: FAI37_13625; NADH-quinone oxidoreductase subunit E: nuoE (FAI37_13635); NADH-quinone oxidoreductase subunit F: nuoF (FAI37_13640); NADH-quinone oxidoreductase subunit G: nuoG (FAI37_13645); NADH-quinone oxidoreductase subunit H: nuoH (FAI37_13650); NADH-quinone oxidoreductase subunit I: nuoI (FAI37_13655); NADH-quinone oxidoreductase subunit J: nuoJ (FAI37_13660); NADH-quinone oxidoreductase subunit K: nuoK (FAI37_13665); NADH-quinone oxidoreductase subunit L: nuoL (FAI37_13670); NADH-quinone oxidoreductase subunit M: nuoM (FAI37_13675); NADH-quinone oxidoreductase subunit N: nuoN (FAI37_13680); NADH-quinone oxidoreductase subunit C/D: nuoC (FAI37_13630).
D-Ribose 5-phosphate <=> 5-Phospho-alpha-D-ribose 1-diphosphate. ATP + D-Ribose 5-phosphate <=> AMP + 5-Phospho-alpha-D-ribose 1-diphosphate (R01049, EC 2.7.6.1). Catalysed by ribose-phosphate pyrophosphokinase: FAI37_16285.
